AGORA2 Streptococcus agalactiae str Gottschalk 992B: Vitamin A metabolism
Organism: Streptococcus agalactiae str Gottschalk 992B
4 reactions and 6 genes.

reaction | equation | compartment | EC | gene rule | PMID
Retinol Dehydrogenase (All-Trans) | NAD+ + All-trans-Retinol <=> H+ + NADH + All-trans-Retinal | cytosol | 1.1.1.1, 1.1.1.105 | SAG0214_RS114835 or QOR44_RS07990 or SAG0214_RS114840 | -
Retinol Isomerase (11-Cis) | All-trans-Retinol <=> 11-cis-retinol | cytosol | 5.2.1.7 | tpiA | -
Long-Chain-Alcohol O-Fatty-Acyltransferase | Palmitoyl-CoA (n-C16:0CoA) + 11-cis-retinol <=> 11-Cis-Retinyl-Palmitate + CoA | cytosol | 2.3.1.75, 2.3.1.76, 2.3.1.135 | WP_032455382.1 or SAG0214_RS111555 | -
Acyl-CoA:retinol O-acyltransferase | Acyl coenzyme A + All-trans-Retinol <=> Retinyl Ester + CoA + H+ | cytosol | - | WP_032455382.1 or SAG0214_RS111555 | -

Genes: WP_032455382.1, SAG0214_RS111555, SAG0214_RS114835, QOR44_RS07990, SAG0214_RS114840, tpiA